phenylethylamine degradation I in an organism or community that the file does not name
Subsystem of BU (cumbof/muODE), a genome-scale metabolic model of an organism or community that the file does not name. It holds 18 reactions and 1 gene.

1. Tryptamine:oxygen oxidoreductase(deaminating)(flavin-containing), EC 1.4.3.4
   H2O + O2 + Tryptamine → NH3 + H2O2 + Indoleacetaldehyde  (cytosol)
   Genes: CP102263_1_3647

2. Tyramine:oxygen oxidoreductase(deaminating)(flavin-containing), EC 1.4.3.4
   H2O + O2 + Tyramine → NH3 + H2O2 + 4-Hydroxyphenylacetaldehyde  (cytosol)
   Genes: CP102263_1_3647

3. Aminoacetone:oxygen oxidoreductase(deaminating)(flavin-containing), EC 1.4.3.4
   H2O + O2 + Aminoacetone → NH3 + H2O2 + 2-Oxopropanal  (cytosol)
   Genes: CP102263_1_3647

4. 4-[(1R)-2-Amino-1-hydroxyethyl]-1,2-benzenediol:oxygen oxidoreductase(deaminating)(flavin-containing), EC 1.4.3.4
   H2O + O2 + Arterenol → NH3 + H2O2 + 3,4-Dihydroxymandelaldehyde  (cytosol)
   Genes: CP102263_1_3647

5. Phenethylamine:oxygen oxidoreductase (deaminating), EC 1.4.3.4
   H2O + O2 + Phenethylamine → NH3 + H2O2 + alpha-Tolualdehyde  (cytosol)
   Genes: CP102263_1_3647

6. 5-Hydroxytryptamine:oxygen oxidoreductase(deaminating)(flavin-containing), EC 1.4.3.4
   H2O + O2 + Serotonin → NH3 + H2O2 + 5-Hydroxyindoleacetaldehyde  (cytosol)
   Genes: CP102263_1_3647

7. 4-[(1R)-1-Hydroxy-2-(methylamino)ethyl]-1,2-benzenediol:oxygen oxidoreductase(deaminating)(flavin-containing), EC 1.4.3.4
   H2O + O2 + L-Adrenaline → H2O2 + 3,4-Dihydroxymandelaldehyde + Methanamine  (cytosol)
   Genes: CP102263_1_3647

8. N-Acetylputrescine:oxygen oxidoreductase(deaminating)(flavin-containing), EC 1.4.3.4
   H2O + O2 + N-Acetylputrescine → NH3 + H2O2 + N4-Acetylaminobutanal  (cytosol)
   Genes: CP102263_1_3647

9. 4-(2-Aminoethyl)-1,2-benzenediol:oxygen oxidoreductase(deaminating)(flavin-containing), EC 1.4.3.4
   H2O + O2 + Dopamine → NH3 + H2O2 + Protocatechuatealdehyde  (cytosol)
   Genes: CP102263_1_3647

10. N-Methylhistamine:oxygen oxidoreductase (deaminating) (copper-containing), EC 1.4.3.4
   H2O + O2 + 3-Methylhistamine → NH3 + H2O2 + Methylimidazoleacetaldehyde  (cytosol)
   Genes: CP102263_1_3647

11. 3-Methoxytyramine:oxygen oxidoreductase (deaminating) (copper-containing), EC 1.4.3.4
   H2O + O2 + 3-Methoxytyramine → NH3 + H2O2 + 3-Methoxy-4-hydroxyphenylacetaldehyde  (cytosol)
   Genes: CP102263_1_3647

12. L-Normetanephrine:oxygen oxidoreductase (deaminating) (copper-containing), EC 1.4.3.4
   H2O + O2 + L-Normetanephrine → NH3 + H2O2 + 3-Methoxy-4-hydroxyphenylglycolaldehyde  (cytosol)
   Genes: CP102263_1_3647

13. L-Metanephrine:oxygen oxidoreductase (deaminating) (flavin-containing), EC 1.4.3.4
   H2O + O2 + L-Metanephrine → H2O2 + Methanamine + 3-Methoxy-4-hydroxyphenylglycolaldehyde  (cytosol)
   Genes: CP102263_1_3647

14. 3-Hydroxykynurenamine:oxygen oxidoreductase(deaminating)(flavin-containing), EC 1.4.3.4
   O2 + 3-Hydroxykynurenamine → NH3 + H2O2 + Quinoline-4,8-diol  (cytosol)
   Genes: CP102263_1_3647

15. 5-Hydroxykynurenamine:oxygen oxidoreductase(deaminating)(flavin-containing), EC 1.4.3.4
   O2 + 5-Hydroxykynurenamine → NH3 + H2O2 + Quinoline-4,6-diol  (cytosol)
   Genes: CP102263_1_3647

16. didemethylcitalopram:oxygen oxidoreductase(deaminating)(flavin-containing), EC 1.4.3.4
   H2O + O2 + Didemethylcitalopram → NH3 + H2O2 + Citalopram aldehyde  (cytosol)
   Genes: CP102263_1_3647

17. Citalopram:oxygen oxidoreductase(deaminating)(flavin-containing), EC 1.4.3.4
   H2O + O2 + Citalopram → H2O2 + Citalopram aldehyde + (CH3)2NH  (cytosol)
   Genes: CP102263_1_3647

18. Demethylcitalopram:oxygen oxidoreductase(deaminating)(flavin-containing), EC 1.4.3.4
   H2O + O2 + Demethylcitalopram → H2O2 + Methanamine + Citalopram aldehyde  (cytosol)
   Genes: CP102263_1_3647